Cardiolipin Biosynthesis CL(i-12:0/14:0/22:0/22:0) (SMP0231050)

Organism: Homo sapiens
Category: Metabolite Pathway / Metabolic

Summary:
Cardiolipin (CL) is an important component of the inner mitochondrial membrane where it constitutes about 20% of the total lipid composition. It is essential for the optimal function of numerous enzymes that are involved in mitochondrial energy metabolism (Wikipedia). Cardiolipin biosynthesis occurs mainly in the mitochondria, but there also exists an alternative synthesis route for CDP-diacylglycerol that takes place in the endoplasmic reticulum. This second route may supplement this pathway. All membrane-localized enzymes are coloured dark green in the image. First, dihydroxyacetone phosphate (or glycerone phosphate) from glycolysis is used by the cytosolic enzyme glycerol-3-phosphate dehydrogenase [NAD(+)] to synthesize sn-glycerol 3-phosphate. Second, the mitochondrial outer membrane enzyme glycerol-3-phosphate acyltransferase esterifies an acyl-group to the sn-1 position of sn-glycerol 3-phosphate to form 1-acyl-sn-glycerol 3-phosphate (lysophosphatidic acid or LPA). Third, the enzyme 1-acyl-sn-glycerol-3-phosphate acyltransferase converts LPA into phosphatidic acid (PA or 1,2-diacyl-sn-glycerol 3-phosphate) by esterifying an acyl-group to the sn-2 position of the glycerol backbone. PA is then transferred to the inner mitochondrial membrane to continue cardiolipin synthesis. Fourth, magnesium-dependent phosphatidate cytidylyltransferase catalyzes the conversion of PA into CDP-diacylglycerol. Fifth, CDP-diacylglycerol--glycerol-3-phosphate 3-phosphatidyltransferase synthesizes phosphatidylglycerophosphate (PGP). Sixth, phosphatidylglycerophosphatase and protein-tyrosine phosphatase dephosphorylates PGP to form phosphatidylglycerol (PG). Last, cardiolipin synthase catalyzes the synthesis of cardiolipin by transferring a phosphatidyl group from a second CDP-diacylglycerol to PG. It requires a divalent metal cation cofactor.

Reactions among these elements:
1. Dihydroxyacetone phosphate + NADH => Glycerol 3-phosphate + NAD; catalysed by Glycerol-3-phosphate dehydrogenase [NAD(+)], cytoplasmic (GPD1)
2. Isododecanoyl-CoA + Glycerol 3-phosphate => Coenzyme A + LysoPA(i-12:0/0:0); catalysed by Glycerol-3-phosphate acyltransferase (GPAM)

Proteins:
Glycerol-3-phosphate dehydrogenase [NAD(+)], cytoplasmic (GPD1, P21695); 1-Acyl-sn-glycerol-3-phosphate acyltransferase epsilon (AGPAT5, Q9NUQ2); Phosphatidate cytidylyltransferase 2 (CDS2, O95674); CDP-diacylglycerol--glycerol-3-phosphate 3-phosphatidyltransferase, mitochondrial (PGS1, Q32NB8); Phosphatidylglycerophosphatase and protein-tyrosine phosphatase 1 (PTPMT1, Q8WUK0); Cardiolipin synthase (CRLS1, Q9UJA2); Glycerol-3-phosphate acyltransferase

Genes in the diagram:
GPAM

Metabolites:
CDP-DG(22:0/22:0); Coenzyme A; Cytidine monophosphate; Cytidine triphosphate; Dihydroxyacetone phosphate; Glycerol 3-phosphate; Hydrogen Ion; Isododecanoyl-CoA; LysoPA(i-12:0/0:0); NAD; NADH; PG(16:0/16:0); Phosphate; Pyrophosphate; Tetradecanoyl-CoA ; Water

References:
PMID 16678169, PMID 21173190, PMID 22409430, PMID 18238778, PMID 16460752, PMID 24549054, PMID 7772607, PMID 14702039, PMID 17974005